Degradation of aromatic compounds - Chromobacterium haemolyticum
KEGG pathway chae01220
Organism: Chromobacterium haemolyticum (Prokaryotes > Bacteria > Betaproteobacteria > Chromobacterium)
Projected from a reference pathway through KEGG orthologs, so not all of it need apply to this organism.
Class: Pathway map

[Homoprotocatechuate degradation, homoprotocatechuate => 2-oxohept-3-enedioate (module M00533, complete in this genome)]
1. 3,4-Dihydroxyphenylacetate => 2-Hydroxy-5-carboxymethylmuconate semialdehyde. 3,4-Dihydroxyphenylacetate + Oxygen <=> 2-Hydroxy-5-carboxymethylmuconate semialdehyde (R03303, EC 1.13.11.15). Catalysed by 3,4-dihydroxyphenylacetate 2,3-dioxygenase: hpcB (CH06BL_29060).
2. 2-Hydroxy-5-carboxymethylmuconate semialdehyde => 5-Carboxymethyl-2-hydroxymuconate. 2-Hydroxy-5-carboxymethylmuconate semialdehyde + NAD+ + H2O <=> 5-Carboxymethyl-2-hydroxymuconate + NADH + H+ (R04418, EC 1.2.1.60). Catalysed by 5-carboxymethyl-2-hydroxymuconic-semialdehyde dehydrogenase: hpcC (CH06BL_29050).
3. 5-Carboxymethyl-2-hydroxymuconate <=> 5-Carboxy-2-oxohept-3-enedioate (R04379, EC 5.3.3.10). Catalysed by 5-carboxymethyl-2-hydroxymuconate isomerase: CH06BL_13810, CH06BL_29070.
4. 5-Carboxy-2-oxohept-3-enedioate => 2-Hydroxyhepta-2,4-dienedioate. 5-Carboxy-2-oxohept-3-enedioate <=> 2-Hydroxyhepta-2,4-dienedioate + CO2 (R04380, EC 4.1.1.68). Catalysed by 5-oxopent-3-ene-1,2,5-tricarboxylate decarboxylase / 2-hydroxyhepta-2,4-diene-1,7-dioate isomerase: CH06BL_29030, CH06BL_29040.
5. 2-Hydroxyhepta-2,4-dienedioate => 2-Oxohept-3-enedioate. 2-Oxohept-3-enedioate <=> 2-Hydroxyhepta-2,4-dienedioate (R04134, EC 5.3.3.-). Catalysed by 5-oxopent-3-ene-1,2,5-tricarboxylate decarboxylase / 2-hydroxyhepta-2,4-diene-1,7-dioate isomerase: CH06BL_29030, CH06BL_29040.

[Catechol ortho-cleavage, catechol => 3-oxoadipate (module M00568, complete in this genome)]
1. Catechol => cis,cis-Muconate. Catechol + Oxygen <=> cis,cis-Muconate (R00817, EC 1.13.11.1). Catalysed by catechol 1,2-dioxygenase: catA (CH06BL_22700).
2. cis,cis-Muconate <=> (S)-5-Oxo-2,5-dihydrofuran-2-acetate (R06989, EC 5.5.1.1). Catalysed by muconate cycloisomerase: catB (CH06BL_22680).
3. (S)-5-Oxo-2,5-dihydrofuran-2-acetate <=> 2-Oxo-2,3-dihydrofuran-5-acetate (R06990, EC 5.3.3.4). Catalysed by muconolactone D-isomerase: catC (CH06BL_22690).
4. 2-Oxo-2,3-dihydrofuran-5-acetate => 3-Oxoadipate. 2-Oxo-2,3-dihydrofuran-5-acetate + H2O <=> 3-Oxoadipate (R02991, EC 3.1.1.24). Catalysed by 3-oxoadipate enol-lactonase: CH06BL_11380, CH06BL_22570.

[Further reactions]
* 2-Hydroxymuconate semialdehyde => 2-Hydroxymuconate. 2-Hydroxymuconate semialdehyde + NAD+ + H2O <=> 2-Hydroxymuconate + NADH + H+ (R02762, EC 1.2.1.85). Catalysed by aminomuconate-semialdehyde/2-hydroxymuconate-6-semialdehyde dehydrogenase: CH06BL_23640.
* gamma-Oxalocrotonate => 2-Hydroxy-2,4-pentadienoate. gamma-Oxalocrotonate <=> 2-Hydroxy-2,4-pentadienoate + CO2 (R02602, EC 4.1.1.77). Catalysed by 2-oxo-3-hexenedioate decarboxylase: CH06BL_23590.
* 2-Hydroxy-2,4-pentadienoate => 4-Hydroxy-2-oxopentanoate. 2-Hydroxy-2,4-pentadienoate + H2O <=> 4-Hydroxy-2-oxopentanoate (R02601, EC 4.2.1.80). Catalysed by 2-keto-4-pentenoate hydratase: mhpD (CH06BL_23620).
* 4-Hydroxy-2-oxopentanoate => Pyruvate + Acetaldehyde. Acetaldehyde + Pyruvate <=> 4-Hydroxy-2-oxopentanoate (R00750, EC 4.1.3.39). Catalysed by 4-hydroxy 2-oxovalerate aldolase: mhpE (CH06BL_23600).
* Acetaldehyde => Acetyl-CoA. Acetaldehyde + CoA + NAD+ <=> Acetyl-CoA + NADH + H+ (R00228, EC 1.2.1.10). Catalysed by acetaldehyde dehydrogenase / alcohol dehydrogenase: CH06BL_07810; acetaldehyde dehydrogenase: mhpF (CH06BL_23610).
* 2-Hydroxy-5-methyl-cis,cis-muconic semialdehyde => 2-Hydroxy-5-methyl-cis,cis-muconate. 2-Hydroxy-5-methyl-cis,cis-muconic semialdehyde + NAD+ + H2O <=> 2-Hydroxy-5-methyl-cis,cis-muconate + NADH + H+ (R05353, EC 1.2.1.85). Catalysed by aminomuconate-semialdehyde/2-hydroxymuconate-6-semialdehyde dehydrogenase: CH06BL_23640.
* 2-Oxo-5-methyl-cis-muconate => 2-Hydroxy-cis-hex-2,4-dienoate. 2-Oxo-5-methyl-cis-muconate <=> 2-Hydroxy-cis-hex-2,4-dienoate + CO2 (R05374, EC 4.1.1.77). Catalysed by 2-oxo-3-hexenedioate decarboxylase: CH06BL_23590.
* 4-Methylcatechol => 3-Methyl-cis,cis-hexadienedioate. 4-Methylcatechol + Oxygen <=> 3-Methyl-cis,cis-hexadienedioate (R05299, EC 1.13.11.1). Catalysed by catechol 1,2-dioxygenase: catA.
* 3-Methyl-cis,cis-hexadienedioate <=> 3-Methylmuconolactone (R09229, EC 5.5.1.1). Catalysed by muconate cycloisomerase: catB.
* 3,4-Dihydroxybenzoate => 3-Carboxy-cis,cis-muconate. 3,4-Dihydroxybenzoate + Oxygen <=> 3-Carboxy-cis,cis-muconate (R01631, EC 1.13.11.3). Catalysed by protocatechuate 3,4-dioxygenase, alpha subunit: CH06BL_22620; protocatechuate 3,4-dioxygenase, beta subunit: CH06BL_22630.
* 3-Carboxy-cis,cis-muconate => 2-Carboxy-2,5-dihydro-5-oxofuran-2-acetate. 2-Carboxy-2,5-dihydro-5-oxofuran-2-acetate <=> 3-Carboxy-cis,cis-muconate (R03307, EC 5.5.1.2). Catalysed by 3-carboxy-cis,cis-muconate cycloisomerase: pcaB (CH06BL_22580).
* 2-Carboxy-2,5-dihydro-5-oxofuran-2-acetate => 2-Oxo-2,3-dihydrofuran-5-acetate. 2-Carboxy-2,5-dihydro-5-oxofuran-2-acetate <=> 2-Oxo-2,3-dihydrofuran-5-acetate + CO2 (R03470, EC 4.1.1.44). Catalysed by 4-carboxymuconolactone decarboxylase: pcaC (CH06BL_22590).
* 4-Hydroxybenzoate => 3,4-Dihydroxybenzoate. 4-Hydroxybenzoate + Oxygen + NADPH + H+ <=> 3,4-Dihydroxybenzoate + NADP+ + H2O (R01298, EC 1.14.13.2). Catalysed by p-hydroxybenzoate 3-monooxygenase: pobA (CH06BL_22650).
* 4-Hydroxybenzoate => 4-Hydroxybenzoyl-CoA. ATP + 4-Hydroxybenzoate + CoA <=> AMP + Diphosphate + 4-Hydroxybenzoyl-CoA (R01300, EC 6.2.1.27). Catalysed by 4-hydroxybenzoate-CoA ligase: CH06BL_45340.
* Phenol => 4-Hydroxybenzoate. 4-Hydroxybenzoate <=> Phenol + CO2 (R01238, EC 4.1.1.61). Catalysed by flavin prenyltransferase: ubiX (CH06BL_08330).
* 1-Hydroxymethylnaphthalene => 1-Naphthaldehyde. 1-Hydroxymethylnaphthalene + NAD+ <=> 1-Naphthaldehyde + NADH + H+ (R06917, EC 1.1.1.1). Catalysed by S-(hydroxymethyl)glutathione dehydrogenase / alcohol dehydrogenase: CH06BL_41810; acetaldehyde dehydrogenase / alcohol dehydrogenase: CH06BL_07810; alcohol dehydrogenase: CH06BL_18170.
* (2-Naphthyl)methanol => 2-Naphthaldehyde. (2-Naphthyl)methanol + NAD+ <=> 2-Naphthaldehyde + NADH + H+ (R06927, EC 1.1.1.1). Catalysed by S-(hydroxymethyl)glutathione dehydrogenase / alcohol dehydrogenase: CH06BL_41810; acetaldehyde dehydrogenase / alcohol dehydrogenase: CH06BL_07810; alcohol dehydrogenase: CH06BL_18170.

[Modules complete in this genome]
* Homoprotocatechuate degradation, homoprotocatechuate => 2-oxohept-3-enedioate (M00533)
* Catechol ortho-cleavage, catechol => 3-oxoadipate (M00568)
